Path2Models BMID000000140217: Tetracycline biosynthesis
Organism: Janthinobacterium sp. (strain Marseille)
1 reaction and 4 genes.
The model assigns no subsystems; reactions are grouped by the KEGG pathway of their KEGG reaction, so a group may be only a fragment of its pathway. Arrows are two-way because the pipeline did not curate directions.

1. Acetyl-CoA:carbon-dioxide ligase (ADP-forming) (MNXR358_i), EC 6.4.1.2
   H(+) + malonyl-CoA(5-) + ADP + phosphate <=> acetyl-CoA(4-) + ATP + bicarbonate  (intracellular)
   Genes: mma_2106 or mma_2162 or mma_2971 or mma_2972

Genes: mma_2106, mma_2162, mma_2971, mma_2972